KBase model GCF_000299335.2: Sulfur metabolism
Organism: Isoalcanivorax pacificus W11-5
4 reactions and 3 genes.
The model file names no subsystems; reactions are grouped by the subsystem or pathway that their identifiers have in BiGG, VMH, KEGG or MetaCyc, so a group may be only a fragment of its pathway.

- APS + trdrd => AMP + H+ + Sulfite + trdox in the cytosol. AMP,sulfite:thioredoxin-disulfide oxidoreductase(adenosine-5'-phosphosulfate-forming) (EC 1.8.4.10), encoded by S7S_RS09670.
- HCN + H2S2O3 <=> H+ + Sulfite + Thiocyanate in the cytosol. thiosulfate:cyanide sulfurtranserase (EC 2.8.1.1), encoded by S7S_RS13585.
- 3 H2O + 3 NADP + H2S <=> 3 NADPH + 3 H+ + Sulfite in the cytosol. hydrogen-sulfide:NADP+ oxidoreductase (EC 1.8.1.2, 1.8.2.2), encoded by S7S_RS09820.
- 3-phosphoadenylylsulfate + trdrd => Adenosine 3-5-bisphosphate + H+ + Sulfite + trdox in the cytosol. adenosine 3',5'-bisphosphate,sulfite:oxidized-thioredoxin oxidoreductase (3'-phosphoadenosine-5'-phosphosulfate -forming) (EC 1.8.4.8), encoded by S7S_RS09670.

Genes: S7S_RS09670, S7S_RS13585, S7S_RS09820